L-lysine fermentation to acetate and butanoate in an organism or community that the file does not name
Subsystem of output_pathwaytools_IAI1 (PaulineGHG/aucomana), a genome-scale metabolic model of an organism or community that the file does not name. It holds 3 reactions and 11 genes.

1. phosphoribosylglycinamide formyltransferase 2 (ACETATEKIN-RXN)
   ATP + acetate <=> ADP + acetyl phosphate  (cytosol)
   Genes: (ECIAI1_3264) or (ECIAI1_1922) or (ECIAI1_2371)

2. phosphate acetyltransferase (PHOSACETYLTRANS-RXN)
   phosphate + acetyl-CoA <=> acetyl phosphate + coenzyme A  (cytosol)
   Genes: (ECIAI1_2372) or (ECIAI1_2511) or (ECIAI1_2506)

3. putative acetyl-CoA acetyltransferase (ACETYL-COA-ACETYLTRANSFER-RXN)
   2 acetyl-CoA <=> coenzyme A + acetoacetyl-CoA  (cytosol)
   Genes: (ECIAI1_1397) or (ECIAI1_4038) or (ECIAI1_2419) or (ECIAI1_2954) or (ECIAI1_1489)